Pathway: Metabolic pathways - Mycoavidus sp. B2-EB (part 1 of 5)
KEGG pathway myco01100
Organism: Mycoavidus sp. B2-EB (Prokaryotes > Bacteria > Betaproteobacteria > Mycoavidus)
Projected from a reference pathway through KEGG orthologs, so not all of it need apply to this organism.
Class: Pathway map

Fatty acid biosynthesis, elongation (module M00083, complete in this genome)
Step 1: Acetyl-[acyl-carrier protein] + Malonyl-[acyl-carrier protein] <=> Acetoacetyl-[acp]. Acetyl-[acyl-carrier protein] + Malonyl-[acyl-carrier protein] <=> Acetoacetyl-[acp] + CO2 + Acyl-carrier protein (R04355, EC 2.3.1.179). Catalysed by 3-oxoacyl-[acyl-carrier-protein] synthase II: fabF (MPB2EB_0502).
Step 2: Acetoacetyl-[acp] <=> (3R)-3-Hydroxybutanoyl-[acyl-carrier protein]. (3R)-3-Hydroxybutanoyl-[acyl-carrier protein] + NADP+ <=> Acetoacetyl-[acp] + NADPH + H+ (R04533, EC 1.1.1.100). Catalysed by 3-oxoacyl-[acyl-carrier protein] reductase: fabG (MPB2EB_0500).
Step 3: (3R)-3-Hydroxybutanoyl-[acyl-carrier protein] <=> But-2-enoyl-[acyl-carrier protein]. (3R)-3-Hydroxybutanoyl-[acyl-carrier protein] <=> But-2-enoyl-[acyl-carrier protein] + H2O (R04428, EC 4.2.1.59). Catalysed by 3-hydroxyacyl-[acyl-carrier-protein] dehydratase: fabZ (MPB2EB_0688).
Step 4: But-2-enoyl-[acyl-carrier protein] <=> Butyryl-[acp]. Butyryl-[acp] + NAD+ <=> But-2-enoyl-[acyl-carrier protein] + NADH + H+ (R04429, EC 1.3.1.9). Catalysed by enoyl-[acyl-carrier protein] reductase I: fabI (MPB2EB_0996). Alternatively: Butyryl-[acp] + NADP+ <=> But-2-enoyl-[acyl-carrier protein] + NADPH + H+ (R04430, EC 1.3.1.10). Catalysed by enoyl-[acyl-carrier protein] reductase I: fabI.
Step 5: Butyryl-[acp] + Malonyl-[acyl-carrier protein] <=> 3-Oxohexanoyl-[acp]. Butyryl-[acp] + Malonyl-[acyl-carrier protein] <=> 3-Oxohexanoyl-[acp] + CO2 + Acyl-carrier protein (R04952, EC 2.3.1.179). Catalysed by 3-oxoacyl-[acyl-carrier-protein] synthase II: fabF.
Step 6: 3-Oxohexanoyl-[acp] <=> (3R)-3-Hydroxyhexanoyl-[acyl-carrier protein]. (3R)-3-Hydroxyhexanoyl-[acyl-carrier protein] + NADP+ <=> 3-Oxohexanoyl-[acp] + NADPH + H+ (R04953, EC 1.1.1.100). Catalysed by 3-oxoacyl-[acyl-carrier protein] reductase: fabG.
Step 7: (3R)-3-Hydroxyhexanoyl-[acyl-carrier protein] <=> trans-Hex-2-enoyl-[acp]. (3R)-3-Hydroxyhexanoyl-[acyl-carrier protein] <=> trans-Hex-2-enoyl-[acp] + H2O (R04954, EC 4.2.1.59). Catalysed by 3-hydroxyacyl-[acyl-carrier-protein] dehydratase: fabZ.
Step 8: trans-Hex-2-enoyl-[acp] <=> Hexanoyl-[acp]. Hexanoyl-[acp] + NAD+ <=> trans-Hex-2-enoyl-[acp] + NADH + H+ (R04955, EC 1.3.1.9). Catalysed by enoyl-[acyl-carrier protein] reductase I: fabI. Alternatively: Hexanoyl-[acp] + NADP+ <=> trans-Hex-2-enoyl-[acp] + NADPH + H+ (R04956, EC 1.3.1.10). Catalysed by enoyl-[acyl-carrier protein] reductase I: fabI.
Step 9: Hexanoyl-[acp] + Malonyl-[acyl-carrier protein] <=> 3-Oxooctanoyl-[acp]. Hexanoyl-[acp] + Malonyl-[acyl-carrier protein] <=> 3-Oxooctanoyl-[acp] + CO2 + Acyl-carrier protein (R04957, EC 2.3.1.179). Catalysed by 3-oxoacyl-[acyl-carrier-protein] synthase II: fabF.
Step 10: 3-Oxooctanoyl-[acp] <=> (3R)-3-Hydroxyoctanoyl-[acyl-carrier protein]. (3R)-3-Hydroxyoctanoyl-[acyl-carrier protein] + NADP+ <=> 3-Oxooctanoyl-[acp] + NADPH + H+ (R04536, EC 1.1.1.100). Catalysed by 3-oxoacyl-[acyl-carrier protein] reductase: fabG.
Step 11: (3R)-3-Hydroxyoctanoyl-[acyl-carrier protein] <=> trans-Oct-2-enoyl-[acp]. (3R)-3-Hydroxyoctanoyl-[acyl-carrier protein] <=> trans-Oct-2-enoyl-[acp] + H2O (R04537, EC 4.2.1.59). Catalysed by 3-hydroxyacyl-[acyl-carrier-protein] dehydratase: fabZ.
Step 12: trans-Oct-2-enoyl-[acp] <=> Octanoyl-[acp]. Octanoyl-[acp] + NAD+ <=> trans-Oct-2-enoyl-[acp] + NADH + H+ (R04958, EC 1.3.1.9). Catalysed by enoyl-[acyl-carrier protein] reductase I: fabI. Alternatively: Octanoyl-[acp] + NADP+ <=> trans-Oct-2-enoyl-[acp] + NADPH + H+ (R04959, EC 1.3.1.10). Catalysed by enoyl-[acyl-carrier protein] reductase I: fabI.
Step 13: Octanoyl-[acp] + Malonyl-[acyl-carrier protein] <=> 3-Oxodecanoyl-[acp]. Octanoyl-[acp] + Malonyl-[acyl-carrier protein] <=> 3-Oxodecanoyl-[acp] + CO2 + Acyl-carrier protein (R04960, EC 2.3.1.179). Catalysed by 3-oxoacyl-[acyl-carrier-protein] synthase II: fabF.
Step 14: 3-Oxodecanoyl-[acp] <=> (3R)-3-Hydroxydecanoyl-[acyl-carrier protein]. (3R)-3-Hydroxydecanoyl-[acyl-carrier protein] + NADP+ <=> 3-Oxodecanoyl-[acp] + NADPH (R04534, EC 1.1.1.100). Catalysed by 3-oxoacyl-[acyl-carrier protein] reductase: fabG.
Step 15: (3R)-3-Hydroxydecanoyl-[acyl-carrier protein] <=> trans-Dec-2-enoyl-[acp]. (3R)-3-Hydroxydecanoyl-[acyl-carrier protein] <=> trans-Dec-2-enoyl-[acp] + H2O (R04535, EC 4.2.1.59). Catalysed by 3-hydroxyacyl-[acyl-carrier-protein] dehydratase: fabZ.
Step 16: trans-Dec-2-enoyl-[acp] <=> Decanoyl-[acp]. Decanoyl-[acp] + NAD+ <=> trans-Dec-2-enoyl-[acp] + NADH + H+ (R04961, EC 1.3.1.9). Catalysed by enoyl-[acyl-carrier protein] reductase I: fabI. Alternatively: Decanoyl-[acp] + NADP+ <=> trans-Dec-2-enoyl-[acp] + NADPH + H+ (R04962, EC 1.3.1.10). Catalysed by enoyl-[acyl-carrier protein] reductase I: fabI.
Step 17: Decanoyl-[acp] + Malonyl-[acyl-carrier protein] <=> 3-Oxododecanoyl-[acp]. Decanoyl-[acp] + Malonyl-[acyl-carrier protein] <=> 3-Oxododecanoyl-[acp] + CO2 + Acyl-carrier protein (R04963, EC 2.3.1.179). Catalysed by 3-oxoacyl-[acyl-carrier-protein] synthase II: fabF.
Step 18: 3-Oxododecanoyl-[acp] <=> (3R)-3-Hydroxydodecanoyl-[acyl-carrier protein]. (3R)-3-Hydroxydodecanoyl-[acyl-carrier protein] + NADP+ <=> 3-Oxododecanoyl-[acp] + NADPH + H+ (R04964, EC 1.1.1.100). Catalysed by 3-oxoacyl-[acyl-carrier protein] reductase: fabG.
Step 19: (3R)-3-Hydroxydodecanoyl-[acyl-carrier protein] <=> trans-Dodec-2-enoyl-[acp]. (3R)-3-Hydroxydodecanoyl-[acyl-carrier protein] <=> trans-Dodec-2-enoyl-[acp] + H2O (R04965, EC 4.2.1.59). Catalysed by 3-hydroxyacyl-[acyl-carrier-protein] dehydratase: fabZ.
Step 20: trans-Dodec-2-enoyl-[acp] <=> Dodecanoyl-[acyl-carrier protein]. Dodecanoyl-[acyl-carrier protein] + NAD+ <=> trans-Dodec-2-enoyl-[acp] + NADH + H+ (R04724, EC 1.3.1.9). Catalysed by enoyl-[acyl-carrier protein] reductase I: fabI. Alternatively: Dodecanoyl-[acyl-carrier protein] + NADP+ <=> trans-Dodec-2-enoyl-[acp] + NADPH + H+ (R04725, EC 1.3.1.10). Catalysed by enoyl-[acyl-carrier protein] reductase I: fabI.
Step 21: Dodecanoyl-[acyl-carrier protein] + Malonyl-[acyl-carrier protein] <=> 3-Oxotetradecanoyl-[acp]. Dodecanoyl-[acyl-carrier protein] + Malonyl-[acyl-carrier protein] <=> 3-Oxotetradecanoyl-[acp] + CO2 + Acyl-carrier protein (R04726, EC 2.3.1.179). Catalysed by 3-oxoacyl-[acyl-carrier-protein] synthase II: fabF.
Step 22: 3-Oxotetradecanoyl-[acp] <=> (3R)-3-Hydroxytetradecanoyl-[acyl-carrier protein]. (3R)-3-Hydroxytetradecanoyl-[acyl-carrier protein] + NADP+ <=> 3-Oxotetradecanoyl-[acp] + NADPH + H+ (R04566, EC 1.1.1.100). Catalysed by 3-oxoacyl-[acyl-carrier protein] reductase: fabG.
Step 23: (3R)-3-Hydroxytetradecanoyl-[acyl-carrier protein] <=> trans-Tetradec-2-enoyl-[acp]. (3R)-3-Hydroxytetradecanoyl-[acyl-carrier protein] <=> trans-Tetradec-2-enoyl-[acp] + H2O (R04568, EC 4.2.1.59). Catalysed by 3-hydroxyacyl-[acyl-carrier-protein] dehydratase: fabZ.
Step 24: trans-Tetradec-2-enoyl-[acp] <=> Tetradecanoyl-[acp]. Tetradecanoyl-[acp] + NAD+ <=> trans-Tetradec-2-enoyl-[acp] + NADH + H+ (R04966, EC 1.3.1.9). Catalysed by enoyl-[acyl-carrier protein] reductase I: fabI. Alternatively: Tetradecanoyl-[acp] + NADP+ <=> trans-Tetradec-2-enoyl-[acp] + NADPH + H+ (R04967, EC 1.3.1.10). Catalysed by enoyl-[acyl-carrier protein] reductase I: fabI.
Step 25: Tetradecanoyl-[acp] + Malonyl-[acyl-carrier protein] <=> 3-Oxohexadecanoyl-[acp]. Tetradecanoyl-[acp] + Malonyl-[acyl-carrier protein] <=> 3-Oxohexadecanoyl-[acp] + CO2 + Acyl-carrier protein (R04968, EC 2.3.1.179). Catalysed by 3-oxoacyl-[acyl-carrier-protein] synthase II: fabF.
Step 26: 3-Oxohexadecanoyl-[acp] <=> (3R)-3-Hydroxypalmitoyl-[acyl-carrier protein]. (3R)-3-Hydroxypalmitoyl-[acyl-carrier protein] + NADP+ <=> 3-Oxohexadecanoyl-[acp] + NADPH + H+ (R04543, EC 1.1.1.100). Catalysed by 3-oxoacyl-[acyl-carrier protein] reductase: fabG.
Step 27: (3R)-3-Hydroxypalmitoyl-[acyl-carrier protein] <=> trans-Hexadec-2-enoyl-[acp]. (3R)-3-Hydroxypalmitoyl-[acyl-carrier protein] <=> trans-Hexadec-2-enoyl-[acp] + H2O (R04544, EC 4.2.1.59). Catalysed by 3-hydroxyacyl-[acyl-carrier-protein] dehydratase: fabZ.
Step 28: trans-Hexadec-2-enoyl-[acp] <=> Hexadecanoyl-[acp]. Hexadecanoyl-[acp] + NAD+ <=> trans-Hexadec-2-enoyl-[acp] + NADH + H+ (R04969, EC 1.3.1.9). Catalysed by enoyl-[acyl-carrier protein] reductase I: fabI. Alternatively: Hexadecanoyl-[acp] + NADP+ <=> trans-Hexadec-2-enoyl-[acp] + NADPH + H+ (R04970, EC 1.3.1.10). Catalysed by enoyl-[acyl-carrier protein] reductase I: fabI.

Citrate cycle (TCA cycle, Krebs cycle) (module M00009, complete in this genome)
Step 1: Acetyl-CoA + Oxaloacetate <=> Citrate. Citrate + CoA <=> Acetyl-CoA + H2O + Oxaloacetate (R00351, EC 2.3.3.1). Catalysed by citrate synthase: gltA (MPB2EB_1263).
Step 2: Citrate <=> Isocitrate. Citrate <=> cis-Aconitate + H2O (R01325, EC 4.2.1.3). Catalysed by aconitate hydratase: citB (MPB2EB_1273). Then: Isocitrate <=> cis-Aconitate + H2O (R01900, EC 4.2.1.3). Catalysed by aconitate hydratase: citB. Alternatively: Citrate <=> Isocitrate (R01324, EC 4.2.1.3). Catalysed by aconitate hydratase: citB.
Step 3: Isocitrate <=> 2-Oxoglutarate. Isocitrate + NADP+ <=> Oxalosuccinate + NADPH + H+ (R01899, EC 1.1.1.42). Catalysed by isocitrate dehydrogenase: icd (MPB2EB_1523). Then: Oxalosuccinate <=> 2-Oxoglutarate + CO2 (R00268, EC 1.1.1.42). Catalysed by isocitrate dehydrogenase: icd. Alternatively: Isocitrate + NADP+ <=> 2-Oxoglutarate + CO2 + NADPH + H+ (R00267, EC 1.1.1.42). Catalysed by isocitrate dehydrogenase: icd.
Step 4: 2-Oxoglutarate + Enzyme N6-(lipoyl)lysine => [Dihydrolipoyllysine-residue succinyltransferase] S-succinyldihydrolipoyllysine. 2-Oxoglutarate + Thiamin diphosphate <=> 3-Carboxy-1-hydroxypropyl-ThPP + CO2 (R00621, EC 1.2.4.2). Catalysed by 2-oxoglutarate dehydrogenase E1 component: sucA (MPB2EB_0868). Then: 3-Carboxy-1-hydroxypropyl-ThPP + Enzyme N6-(lipoyl)lysine <=> [Dihydrolipoyllysine-residue succinyltransferase] S-succinyldihydrolipoyllysine + Thiamin diphosphate (R03316, EC 1.2.4.2). Catalysed by 2-oxoglutarate dehydrogenase E1 component: sucA. Alternatively: 2-Oxoglutarate + Enzyme N6-(lipoyl)lysine <=> [Dihydrolipoyllysine-residue succinyltransferase] S-succinyldihydrolipoyllysine + CO2 (R01700, EC 1.2.4.2). Catalysed by 2-oxoglutarate dehydrogenase E1 component: sucA.
Step 5: [Dihydrolipoyllysine-residue succinyltransferase] S-succinyldihydrolipoyllysine => Succinyl-CoA + Enzyme N6-(dihydrolipoyl)lysine. Succinyl-CoA + Enzyme N6-(dihydrolipoyl)lysine <=> CoA + [Dihydrolipoyllysine-residue succinyltransferase] S-succinyldihydrolipoyllysine (R02570, EC 2.3.1.61). Catalysed by 2-oxoglutarate dehydrogenase E2 component (dihydrolipoamide succinyltransferase): sucB (MPB2EB_0869).
Step 6: Enzyme N6-(dihydrolipoyl)lysine <=> Enzyme N6-(lipoyl)lysine. Enzyme N6-(dihydrolipoyl)lysine + NAD+ <=> Enzyme N6-(lipoyl)lysine + NADH + H+ (R07618, EC 1.8.1.4). Catalysed by dihydrolipoyl dehydrogenase: MPB2EB_0754, odhL (MPB2EB_0870).
Step 7: Succinyl-CoA <=> Succinate. ATP + Succinate + CoA <=> ADP + Orthophosphate + Succinyl-CoA (R00405, EC 6.2.1.5). Catalysed by succinyl-CoA synthetase alpha subunit: sucD (MPB2EB_1363); succinyl-CoA synthetase beta subunit: sucC (MPB2EB_1364).
Step 8: Succinate <=> Fumarate. Quinone + Succinate <=> Hydroquinone + Fumarate (R02164, EC 1.3.5.1). Catalysed by succinate dehydrogenase flavoprotein subunit: sdhA (MPB2EB_1266); succinate dehydrogenase iron-sulfur subunit: sdhB (MPB2EB_1265); succinate dehydrogenase cytochrome b subunit: MPB2EB_1268; succinate dehydrogenase membrane anchor subunit: MPB2EB_1267.
Step 9: Fumarate <=> (S)-Malate. (S)-Malate <=> Fumarate + H2O (R01082, EC 4.2.1.2). Catalysed by fumarate hydratase, class II: fumC (MPB2EB_0023).
Step 10: (S)-Malate <=> Oxaloacetate. (S)-Malate + NAD+ <=> Oxaloacetate + NADH + H+ (R00342, EC 1.1.1.37). Catalysed by malate dehydrogenase: mdh (MPB2EB_1271).

Valine/isoleucine biosynthesis, pyruvate => valine / 2-oxobutanoate => isoleucine (module M00019, complete in this genome)
Step 1: Pyruvate <=> (S)-2-Acetolactate. (S)-2-Acetolactate + CO2 <=> 2 Pyruvate (R00226, EC 2.2.1.6). Catalysed by acetolactate synthase I/II/III large subunit: ilvI (MPB2EB_0849); acetolactate synthase I/III small subunit: ilvH (MPB2EB_0850).
Step 2: (S)-2-Acetolactate <=> 3-Hydroxy-3-methyl-2-oxobutanoic acid (R05071, EC 1.1.1.86). Catalysed by ketol-acid reductoisomerase: ilvC (MPB2EB_0851).
Step 3: 3-Hydroxy-3-methyl-2-oxobutanoic acid => (R)-2,3-Dihydroxy-3-methylbutanoate. (R)-2,3-Dihydroxy-3-methylbutanoate + NADP+ <=> 3-Hydroxy-3-methyl-2-oxobutanoic acid + NADPH + H+ (R04440, EC 1.1.1.86). Catalysed by ketol-acid reductoisomerase: ilvC.
* Alternative to steps 2-3: (S)-2-Acetolactate => (R)-2,3-Dihydroxy-3-methylbutanoate. (R)-2,3-Dihydroxy-3-methylbutanoate + NADP+ <=> (S)-2-Acetolactate + NADPH + H+ (R04439, EC 1.1.1.86). Catalysed by ketol-acid reductoisomerase: ilvC.
Step 4: (R)-2,3-Dihydroxy-3-methylbutanoate <=> 3-Methyl-2-oxobutanoic acid. (R)-2,3-Dihydroxy-3-methylbutanoate <=> 3-Methyl-2-oxobutanoic acid + H2O (R04441, EC 4.2.1.9). Catalysed by dihydroxy-acid dehydratase: ilvD (MPB2EB_1032).
Step 5: 3-Methyl-2-oxobutanoic acid <=> L-Valine. L-Valine + 2-Oxoglutarate <=> 3-Methyl-2-oxobutanoic acid + L-Glutamate (R01214, EC 2.6.1.42). Catalysed by branched-chain amino acid aminotransferase: ilvE (MPB2EB_1357).
Step 6: New starting compound: 2-Oxobutanoate <=> (S)-2-Aceto-2-hydroxybutanoate. Pyruvate + 2-Oxobutanoate <=> (S)-2-Aceto-2-hydroxybutanoate + CO2 (R08648, EC 2.2.1.6). Catalysed by acetolactate synthase I/II/III large subunit: ilvI; acetolactate synthase I/III small subunit: ilvH.
Step 7: (S)-2-Aceto-2-hydroxybutanoate <=> (R)-3-Hydroxy-3-methyl-2-oxopentanoate (R05069, EC 1.1.1.86). Catalysed by ketol-acid reductoisomerase: ilvC.
Step 8: (R)-3-Hydroxy-3-methyl-2-oxopentanoate => (R)-2,3-Dihydroxy-3-methylpentanoate. (R)-2,3-Dihydroxy-3-methylpentanoate + NADP+ <=> (R)-3-Hydroxy-3-methyl-2-oxopentanoate + NADPH + H+ (R05068, EC 1.1.1.86). Catalysed by ketol-acid reductoisomerase: ilvC.
Step 9: (R)-2,3-Dihydroxy-3-methylpentanoate <=> (S)-3-Methyl-2-oxopentanoic acid. (R)-2,3-Dihydroxy-3-methylpentanoate <=> (S)-3-Methyl-2-oxopentanoic acid + H2O (R05070, EC 4.2.1.9). Catalysed by dihydroxy-acid dehydratase: ilvD.
Step 10: (S)-3-Methyl-2-oxopentanoic acid <=> L-Isoleucine. L-Isoleucine + 2-Oxoglutarate <=> (S)-3-Methyl-2-oxopentanoic acid + L-Glutamate (R02199, EC 2.6.1.42). Catalysed by branched-chain amino acid aminotransferase: ilvE.

De novo purine biosynthesis, PRPP + glutamine => IMP (module M00048, complete in this genome)
Step 1: 5-Phospho-alpha-D-ribose 1-diphosphate + L-Glutamine <=> 5-Phosphoribosylamine. 5-Phosphoribosylamine + Diphosphate + L-Glutamate <=> L-Glutamine + 5-Phospho-alpha-D-ribose 1-diphosphate + H2O (R01072, EC 2.4.2.14). Catalysed by amidophosphoribosyltransferase: purF (MPB2EB_1252).
Step 2: 5-Phosphoribosylamine <=> 5'-Phosphoribosylglycinamide. ATP + 5-Phosphoribosylamine + Glycine <=> ADP + Orthophosphate + 5'-Phosphoribosylglycinamide (R04144, EC 6.3.4.13). Catalysed by phosphoribosylamine---glycine ligase: purD (MPB2EB_0828).
Step 3: 5'-Phosphoribosylglycinamide <=> 5'-Phosphoribosyl-N-formylglycinamide. 10-Formyltetrahydrofolate + 5'-Phosphoribosylglycinamide <=> Tetrahydrofolate + 5'-Phosphoribosyl-N-formylglycinamide (R04325, EC 2.1.2.2). Catalysed by phosphoribosylglycinamide formyltransferase 1: purN (MPB2EB_1407).
Step 4: 5'-Phosphoribosyl-N-formylglycinamide <=> 2-(Formamido)-N1-(5'-phosphoribosyl)acetamidine. ATP + 5'-Phosphoribosyl-N-formylglycinamide + L-Glutamine + H2O <=> ADP + Orthophosphate + 2-(Formamido)-N1-(5'-phosphoribosyl)acetamidine + L-Glutamate (R04463, EC 6.3.5.3). Catalysed by phosphoribosylformylglycinamidine synthase: purL (MPB2EB_1004).
Step 5: 2-(Formamido)-N1-(5'-phosphoribosyl)acetamidine <=> Aminoimidazole ribotide. ATP + 2-(Formamido)-N1-(5'-phosphoribosyl)acetamidine <=> ADP + Orthophosphate + Aminoimidazole ribotide (R04208, EC 6.3.3.1). Catalysed by phosphoribosylformylglycinamidine cyclo-ligase: purM (MPB2EB_1553).
Step 6: Aminoimidazole ribotide <=> 5-Carboxyamino-1-(5-phospho-D-ribosyl)imidazole. ATP + Aminoimidazole ribotide + HCO3- <=> ADP + Orthophosphate + 5-Carboxyamino-1-(5-phospho-D-ribosyl)imidazole (R07404, EC 6.3.4.18). Catalysed by 5-(carboxyamino)imidazole ribonucleotide synthase: purK (MPB2EB_1352).
Step 7: 5-Carboxyamino-1-(5-phospho-D-ribosyl)imidazole <=> 1-(5-Phospho-D-ribosyl)-5-amino-4-imidazolecarboxylate (R07405, EC 5.4.99.18). Catalysed by 5-(carboxyamino)imidazole ribonucleotide mutase: purE (MPB2EB_1353).
Step 8: 1-(5-Phospho-D-ribosyl)-5-amino-4-imidazolecarboxylate <=> 1-(5'-Phosphoribosyl)-5-amino-4-(N-succinocarboxamide)-imidazole. ATP + 1-(5-Phospho-D-ribosyl)-5-amino-4-imidazolecarboxylate + L-Aspartate <=> ADP + Orthophosphate + 1-(5'-Phosphoribosyl)-5-amino-4-(N-succinocarboxamide)-imidazole (R04591, EC 6.3.2.6). Catalysed by phosphoribosylaminoimidazole-succinocarboxamide synthase: purC (MPB2EB_1354).
Step 9: 1-(5'-Phosphoribosyl)-5-amino-4-(N-succinocarboxamide)-imidazole <=> 1-(5'-Phosphoribosyl)-5-amino-4-imidazolecarboxamide. 1-(5'-Phosphoribosyl)-5-amino-4-(N-succinocarboxamide)-imidazole <=> Fumarate + 1-(5'-Phosphoribosyl)-5-amino-4-imidazolecarboxamide (R04559, EC 4.3.2.2). Catalysed by adenylosuccinate lyase: purB (MPB2EB_1373).
Step 10: 1-(5'-Phosphoribosyl)-5-amino-4-imidazolecarboxamide <=> 1-(5'-Phosphoribosyl)-5-formamido-4-imidazolecarboxamide. 10-Formyltetrahydrofolate + 1-(5'-Phosphoribosyl)-5-amino-4-imidazolecarboxamide <=> Tetrahydrofolate + 1-(5'-Phosphoribosyl)-5-formamido-4-imidazolecarboxamide (R04560, EC 2.1.2.3). Catalysed by phosphoribosylaminoimidazolecarboxamide formyltransferase / IMP cyclohydrolase: purH (MPB2EB_1327).
Step 11: 1-(5'-Phosphoribosyl)-5-formamido-4-imidazolecarboxamide <=> IMP. IMP + H2O <=> 1-(5'-Phosphoribosyl)-5-formamido-4-imidazolecarboxamide (R01127, EC 3.5.4.10). Catalysed by phosphoribosylaminoimidazolecarboxamide formyltransferase / IMP cyclohydrolase: purH.

Lysine biosynthesis, succinyl-DAP pathway, aspartate => lysine (module M00016, complete in this genome)
Step 1: L-Aspartate <=> 4-Phospho-L-aspartate. ATP + L-Aspartate <=> ADP + 4-Phospho-L-aspartate (R00480, EC 2.7.2.4). Catalysed by aspartate kinase: ask (MPB2EB_0886).
Step 2: 4-Phospho-L-aspartate <=> L-Aspartate 4-semialdehyde. L-Aspartate 4-semialdehyde + Orthophosphate + NADP+ <=> 4-Phospho-L-aspartate + NADPH + H+ (R02291, EC 1.2.1.11). Catalysed by aspartate-semialdehyde dehydrogenase: asd (MPB2EB_1261).
Step 3: L-Aspartate 4-semialdehyde <=> (2S,4S)-4-Hydroxy-2,3,4,5-tetrahydrodipicolinate. L-Aspartate 4-semialdehyde + Pyruvate <=> (2S,4S)-4-Hydroxy-2,3,4,5-tetrahydrodipicolinate + H2O (R10147, EC 4.3.3.7). Catalysed by 4-hydroxy-tetrahydrodipicolinate synthase: dapA (MPB2EB_0736).
Step 4: (2S,4S)-4-Hydroxy-2,3,4,5-tetrahydrodipicolinate <=> 2,3,4,5-Tetrahydrodipicolinate. 2,3,4,5-Tetrahydrodipicolinate + NAD+ + H2O <=> (2S,4S)-4-Hydroxy-2,3,4,5-tetrahydrodipicolinate + NADH + H+ (R04198, EC 1.17.1.8). Catalysed by 4-hydroxy-tetrahydrodipicolinate reductase: dapB (MPB2EB_1387). Alternatively: 2,3,4,5-Tetrahydrodipicolinate + NADP+ + H2O <=> (2S,4S)-4-Hydroxy-2,3,4,5-tetrahydrodipicolinate + NADPH + H+ (R04199, EC 1.17.1.8). Catalysed by 4-hydroxy-tetrahydrodipicolinate reductase: dapB.
Step 5: 2,3,4,5-Tetrahydrodipicolinate <=> N-Succinyl-2-L-amino-6-oxoheptanedioate. Succinyl-CoA + 2,3,4,5-Tetrahydrodipicolinate + H2O <=> CoA + N-Succinyl-2-L-amino-6-oxoheptanedioate (R04365, EC 2.3.1.117). Catalysed by 2,3,4,5-tetrahydropyridine-2,6-dicarboxylate N-succinyltransferase: dapD (MPB2EB_0900).
Step 6: N-Succinyl-2-L-amino-6-oxoheptanedioate <=> N-Succinyl-LL-2,6-diaminoheptanedioate. N-Succinyl-LL-2,6-diaminoheptanedioate + 2-Oxoglutarate <=> N-Succinyl-2-L-amino-6-oxoheptanedioate + L-Glutamate (R04475, EC 2.6.1.17). Catalysed by acetylornithine/N-succinyldiaminopimelate aminotransferase: argD (MPB2EB_0347); N-succinyldiaminopimelate aminotransferase: MPB2EB_0901.
Step 7: N-Succinyl-LL-2,6-diaminoheptanedioate <=> LL-2,6-Diaminoheptanedioate. N-Succinyl-LL-2,6-diaminoheptanedioate + H2O <=> Succinate + LL-2,6-Diaminoheptanedioate (R02734, EC 3.5.1.18). Catalysed by succinyl-diaminopimelate desuccinylase: dapE (MPB2EB_0898).
Step 8: LL-2,6-Diaminoheptanedioate <=> meso-2,6-Diaminoheptanedioate (R02735, EC 5.1.1.7). Catalysed by diaminopimelate epimerase: dapF (MPB2EB_0063).
Step 9: meso-2,6-Diaminoheptanedioate <=> L-Lysine. meso-2,6-Diaminoheptanedioate <=> L-Lysine + CO2 (R00451, EC 4.1.1.20). Catalysed by diaminopimelate decarboxylase: lysA (MPB2EB_0267).

Heme biosynthesis, plants and bacteria, glutamate => heme (module M00121, complete in this genome)
Step 1: L-Glutamate <=> L-Glutamyl-tRNA(Glu). tRNA(Glu) + L-Glutamate + ATP <=> L-Glutamyl-tRNA(Glu) + Diphosphate + AMP (R05578, EC 6.1.1.17). Catalysed by glutamyl-tRNA synthetase: gltX (MPB2EB_0719).
Step 2: L-Glutamyl-tRNA(Glu) <=> (S)-4-Amino-5-oxopentanoate. L-Glutamyl-tRNA(Glu) + NADPH + H+ <=> (S)-4-Amino-5-oxopentanoate + tRNA(Glu) + NADP+ (R04109, EC 1.2.1.70). Catalysed by glutamyl-tRNA reductase: hemA (MPB2EB_0482).
Step 3: (S)-4-Amino-5-oxopentanoate <=> 5-Aminolevulinate. 5-Aminolevulinate <=> (S)-4-Amino-5-oxopentanoate (R02272, EC 5.4.3.8). Catalysed by glutamate-1-semialdehyde 2,1-aminomutase: hemL (MPB2EB_0144).
Step 4: 5-Aminolevulinate <=> Porphobilinogen. 2 5-Aminolevulinate <=> Porphobilinogen + 2 H2O (R00036, EC 4.2.1.24). Catalysed by porphobilinogen synthase: hemB (MPB2EB_0259).
Step 5: Porphobilinogen <=> Hydroxymethylbilane. 4 Porphobilinogen + H2O <=> Hydroxymethylbilane + 4 Ammonia (R00084, EC 2.5.1.61). Catalysed by hydroxymethylbilane synthase: hemC (MPB2EB_0838).
Step 6: Hydroxymethylbilane <=> Uroporphyrinogen III. Hydroxymethylbilane <=> Uroporphyrinogen III + H2O (R03165, EC 4.2.1.75). Catalysed by uroporphyrinogen-III synthase: MPB2EB_0839; uroporphyrinogen III methyltransferase / synthase: MPB2EB_0840.
Step 7: Uroporphyrinogen III <=> Coproporphyrinogen III. Uroporphyrinogen III <=> Coproporphyrinogen III + 4 CO2 (R03197, EC 4.1.1.37). Catalysed by uroporphyrinogen decarboxylase: hemE (MPB2EB_0024).
Step 8: Coproporphyrinogen III <=> Protoporphyrinogen IX. Coproporphyrinogen III + Oxygen <=> Protoporphyrinogen IX + 2 CO2 + 2 H2O (R03220, EC 1.3.3.3). Catalysed by coproporphyrinogen III oxidase: hemF (MPB2EB_0827).
Step 9: Protoporphyrinogen IX <=> Protoporphyrin. Protoporphyrinogen IX + 3 Acceptor <=> Protoporphyrin + 3 Reduced acceptor (R12605, EC 1.3.99.-). Catalysed by protoporphyrinogen IX oxidase: MPB2EB_1382.
Step 10: Protoporphyrin <=> Heme. Protoporphyrin + Fe2+ <=> Heme + 2 H+ (R00310, EC 4.98.1.1). Catalysed by protoporphyrin/coproporphyrin ferrochelatase: hemH (MPB2EB_0101).

Histidine biosynthesis, PRPP => histidine (module M00026, complete in this genome)
Step 1: 5-Phospho-alpha-D-ribose 1-diphosphate <=> 1-(5-Phospho-D-ribosyl)-ATP. 1-(5-Phospho-D-ribosyl)-ATP + Diphosphate <=> ATP + 5-Phospho-alpha-D-ribose 1-diphosphate (R01071, EC 2.4.2.17). Catalysed by ATP phosphoribosyltransferase: hisG (MPB2EB_0288); ATP phosphoribosyltransferase regulatory subunit: hisZ (MPB2EB_0584).
Step 2: 1-(5-Phospho-D-ribosyl)-ATP <=> Phosphoribosyl-AMP. 1-(5-Phospho-D-ribosyl)-ATP + H2O <=> Phosphoribosyl-AMP + Diphosphate (R04035, EC 3.6.1.31). Catalysed by phosphoribosyl-ATP pyrophosphohydrolase: hisE (MPB2EB_0296).
Step 3: Phosphoribosyl-AMP <=> 5-(5-Phospho-D-ribosylaminoformimino)-1-(5-phosphoribosyl)-imidazole-4-carboxamide. Phosphoribosyl-AMP + H2O <=> 5-(5-Phospho-D-ribosylaminoformimino)-1-(5-phosphoribosyl)-imidazole-4-carboxamide (R04037, EC 3.5.4.19). Catalysed by phosphoribosyl-AMP cyclohydrolase: hisI (MPB2EB_0295).
Step 4: 5-(5-Phospho-D-ribosylaminoformimino)-1-(5-phosphoribosyl)-imidazole-4-carboxamide <=> N-(5'-Phospho-D-1'-ribulosylformimino)-5-amino-1-(5''-phospho-D-ribosyl)-4-imidazolecarboxamide (R04640, EC 5.3.1.16). Catalysed by phosphoribosylformimino-5-aminoimidazole carboxamide ribotide isomerase: hisA (MPB2EB_0293).
Step 5: N-(5'-Phospho-D-1'-ribulosylformimino)-5-amino-1-(5''-phospho-D-ribosyl)-4-imidazolecarboxamide <=> D-erythro-1-(Imidazol-4-yl)glycerol 3-phosphate. N-(5'-Phospho-D-1'-ribulosylformimino)-5-amino-1-(5''-phospho-D-ribosyl)-4-imidazolecarboxamide + L-Glutamine <=> D-erythro-1-(Imidazol-4-yl)glycerol 3-phosphate + 1-(5'-Phosphoribosyl)-5-amino-4-imidazolecarboxamide + L-Glutamate (R04558, EC 4.3.2.10). Catalysed by imidazole glycerol-phosphate synthase subunit HisF: hisF (MPB2EB_0294); imidazole glycerol-phosphate synthase subunit HisH: hisH (MPB2EB_0292).
Step 6: D-erythro-1-(Imidazol-4-yl)glycerol 3-phosphate <=> 3-(Imidazol-4-yl)-2-oxopropyl phosphate. D-erythro-1-(Imidazol-4-yl)glycerol 3-phosphate <=> 3-(Imidazol-4-yl)-2-oxopropyl phosphate + H2O (R03457, EC 4.2.1.19). Catalysed by imidazoleglycerol-phosphate dehydratase: hisB (MPB2EB_0291).
Step 7: 3-(Imidazol-4-yl)-2-oxopropyl phosphate <=> L-Histidinol phosphate. L-Histidinol phosphate + 2-Oxoglutarate <=> 3-(Imidazol-4-yl)-2-oxopropyl phosphate + L-Glutamate (R03243, EC 2.6.1.9). Catalysed by histidinol-phosphate aminotransferase: hisC2 (MPB2EB_0290).
Step 8: L-Histidinol phosphate <=> L-Histidinol. Reaction R03013. No gene is listed for this step.
Step 9: L-Histidinol <=> L-Histidinal. L-Histidinol + NAD+ <=> L-Histidinal + NADH + H+ (R03012, EC 1.1.1.23). Catalysed by histidinol dehydrogenase: hisD (MPB2EB_0289).
Step 10: L-Histidinal <=> L-Histidine. L-Histidinal + H2O + NAD+ <=> L-Histidine + NADH + H+ (R01163, EC 1.1.1.23). Catalysed by histidinol dehydrogenase: hisD.

Ubiquinone biosynthesis, prokaryotes, chorismate (+ polyprenyl-PP) => ubiquinol (module M00117, complete in this genome)
Step 1: Chorismate <=> 4-Hydroxybenzoate. 4-Hydroxybenzoate + Pyruvate <=> Chorismate (R01302, EC 4.1.3.40). Catalysed by chorismate lyase: ubiC (MPB2EB_0558).
Step 2: 4-Hydroxybenzoate + all-trans-Polyprenyl diphosphate <=> 4-Hydroxy-3-polyprenylbenzoate. all-trans-Polyprenyl diphosphate + 4-Hydroxybenzoate <=> 4-Hydroxy-3-polyprenylbenzoate + Diphosphate (R05000, EC 2.5.1.39). Catalysed by 4-hydroxybenzoate polyprenyltransferase: ubiA (MPB2EB_0090).
Step 3: 4-Hydroxy-3-polyprenylbenzoate <=> 2-Polyprenylphenol. 2-Polyprenylphenol + CO2 <=> 4-Hydroxy-3-polyprenylbenzoate (R04985, EC 4.1.1.98). Catalysed by 4-hydroxy-3-polyprenylbenzoate decarboxylase: ubiD (MPB2EB_0134); flavin prenyltransferase: ubiX (MPB2EB_0351).
Step 4: 2-Polyprenylphenol <=> 2-Polyprenyl-6-hydroxyphenol. 2-Polyprenylphenol + NADPH + H+ + Oxygen <=> 2-Polyprenyl-6-hydroxyphenol + NADP+ + H2O (R08768, EC 1.14.13.240). Catalysed by 2-polyprenylphenol 6-hydroxylase: MPB2EB_0315.
Step 5: 2-Polyprenyl-6-hydroxyphenol <=> 2-Polyprenyl-6-methoxyphenol. 2-Polyprenyl-6-hydroxyphenol + S-Adenosyl-L-methionine <=> 2-Polyprenyl-6-methoxyphenol + S-Adenosyl-L-homocysteine (R08769, EC 2.1.1.222). Catalysed by 2-polyprenyl-6-hydroxyphenyl methylase / 3-demethylubiquinone-9 3-methyltransferase: ubiG (MPB2EB_1213).
Step 6: 2-Polyprenyl-6-methoxyphenol <=> 2-Methoxy-6-all-trans-polyprenyl-1,4-benzoquinol. 2-Polyprenyl-6-methoxyphenol + Oxygen <=> 2-Methoxy-6-all-trans-polyprenyl-1,4-benzoquinol + H2O (R12658, EC 1.14.13.-). Catalysed by 2-octaprenyl-6-methoxyphenol hydroxylase: MPB2EB_1324.
Step 7: 2-Methoxy-6-all-trans-polyprenyl-1,4-benzoquinol <=> 5-Methoxy-2-methyl-3-(all-trans-polyprenyl)benzene-1,4-diol. S-Adenosyl-L-methionine + 2-Methoxy-6-all-trans-polyprenyl-1,4-benzoquinol <=> S-Adenosyl-L-homocysteine + 5-Methoxy-2-methyl-3-(all-trans-polyprenyl)benzene-1,4-diol (R09737, EC 2.1.1.201). Catalysed by demethylmenaquinone methyltransferase / 2-methoxy-6-polyprenyl-1,4-benzoquinol methylase: ubiE (MPB2EB_0619).
Step 8: 5-Methoxy-2-methyl-3-(all-trans-polyprenyl)benzene-1,4-diol <=> 3-Demethylubiquinol. 5-Methoxy-2-methyl-3-(all-trans-polyprenyl)benzene-1,4-diol + Reduced acceptor + Oxygen <=> 3-Demethylubiquinol + Acceptor + H2O (R12067, EC 1.14.99.60). Catalysed by 3-demethoxyubiquinol 3-hydroxylase: coq7 (MPB2EB_1433).
Step 9: 3-Demethylubiquinol <=> Ubiquinol. S-Adenosyl-L-methionine + 3-Demethylubiquinol <=> S-Adenosyl-L-homocysteine + Ubiquinol (R12657, EC 2.1.1.64). Catalysed by 2-polyprenyl-6-hydroxyphenyl methylase / 3-demethylubiquinone-9 3-methyltransferase: ubiG.

Deoxyribonucleotide biosynthesis, ADP/GDP/CDP/UDP => dATP/dGTP/dCTP/dUTP (module M00053, complete in this genome)
Step 1: ADP <=> dADP. dADP + Thioredoxin disulfide + H2O <=> Thioredoxin + ADP (R02017, EC 1.17.4.1). Catalysed by ribonucleoside-diphosphate reductase alpha chain: MPB2EB_1291; ribonucleoside-diphosphate reductase beta chain: nrdB (MPB2EB_1290).
Step 2: dADP <=> dATP. ATP + dADP <=> ADP + dATP (R01137, EC 2.7.4.6). Catalysed by nucleoside-diphosphate kinase: ndk (MPB2EB_0572).
Step 3: New starting compound: GDP <=> dGDP. dGDP + Thioredoxin disulfide + H2O <=> GDP + Thioredoxin (R02019, EC 1.17.4.1). Catalysed by ribonucleoside-diphosphate reductase alpha chain: MPB2EB_1291; ribonucleoside-diphosphate reductase beta chain: nrdB.
Step 4: dGDP <=> dGTP. ATP + dGDP <=> ADP + dGTP (R01857, EC 2.7.4.6). Catalysed by nucleoside-diphosphate kinase: ndk.
Step 5: New starting compound: CDP <=> dCDP. dCDP + Thioredoxin disulfide + H2O <=> Thioredoxin + CDP (R02024, EC 1.17.4.1). Catalysed by ribonucleoside-diphosphate reductase alpha chain: MPB2EB_1291; ribonucleoside-diphosphate reductase beta chain: nrdB.
Step 6: dCDP <=> dCTP. ATP + dCDP <=> ADP + dCTP (R02326, EC 2.7.4.6). Catalysed by nucleoside-diphosphate kinase: ndk.
Step 7: New starting compound: UDP <=> dUDP. dUDP + Thioredoxin disulfide + H2O <=> Thioredoxin + UDP (R02018, EC 1.17.4.1). Catalysed by ribonucleoside-diphosphate reductase alpha chain: MPB2EB_1291; ribonucleoside-diphosphate reductase beta chain: nrdB.
Step 8: dUDP <=> dUTP. ATP + dUDP <=> ADP + dUTP (R02331, EC 2.7.4.6). Catalysed by nucleoside-diphosphate kinase: ndk.
